Reactions with no subsystem in an organism or community that the file does not name (part 1 of 2)
Subsystem of TBepi2754_SEED_model (celawson87/reverseEcology), a genome-scale metabolic model of an organism or community that the file does not name. It holds 187 reactions and 127 genes.

1. aminopeptidase (rxn12636_c0)
   H+ + H2O + met-L-ala-L ⇌ L-Methionine + L-Alanine  (cytosol_0)
   Genes: kb|g.261652.CDS.447 or kb|g.261652.CDS.787 or (kb|g.261652.CDS.221 or kb|g.261652.CDS.1262) or kb|g.261652.CDS.175

2. aminopeptidase (rxn12644_c0)
   H2O + ala-L-Thr-L ⇌ L-Threonine + L-Alanine  (cytosol_0)
   Genes: kb|g.261652.CDS.447 or kb|g.261652.CDS.175 or kb|g.261652.CDS.787 or (kb|g.261652.CDS.221 or kb|g.261652.CDS.1262)

3. aminopeptidase (rxn12640_c0)
   H2O + ala-L-glu-L ⇌ L-Glutamate + L-Alanine  (cytosol_0)
   Genes: kb|g.261652.CDS.447 or kb|g.261652.CDS.175 or kb|g.261652.CDS.787 or (kb|g.261652.CDS.221 or kb|g.261652.CDS.1262)

4. aminopeptidase (rxn12634_c0)
   H2O + gly-glu-L ⇌ L-Glutamate + Glycine  (cytosol_0)
   Genes: kb|g.261652.CDS.447 or kb|g.261652.CDS.175 or kb|g.261652.CDS.787 or (kb|g.261652.CDS.221 or kb|g.261652.CDS.1262)

5. 4-Hydroxy-L-glutamate:2-oxoglutarate aminotransferase (rxn02339_c0), EC 2.6.1.23
   4-Hydroxy-L-glutamate + 2-Oxoglutarate ⇌ 4-Hydroxy-2-oxoglutarate + L-Glutamate  (cytosol_0)
   Genes: kb|g.261652.CDS.156

6. GramNegativeBiomass auto biomass (biomass0)
   0.010648 Dianteisoheptadecanoylphosphatidylglycerol + 0.00309647 FAD + 0.00309647 2-Demethylmenaquinone 8 + 0.241799 L-Isoleucine + 0.50987 Glycine + 0.010648 Diisoheptadecanoylphosphatidylethanolamine + 0.00309647 NADP + 0.427934 L-Alanine + Protein biosynthesis + 0.0761465 L-Cysteine + 0.010648 Diisoheptadecanoylphosphatidylglycerol + 0.00309647 Zn2+ + 0.0250106 core oligosaccharide lipid A + 35.5403 H2O + 0.127801 L-Methionine + 0.154519 L-Phenylalanine + 0.0160779 dGTP + 0.0250106 Peptidoglycan polymer (n subunits) + 0.120677 L-Tyrosine + 0.00309647 CoA + 0.010648 Dianteisoheptadecanoylphosphatidylethanolamine + 0.00309647 Siroheme + 0.135407 GTP + 0.00309647 Cl- + 0.00309647 5-Methyltetrahydrofolate + 0.184355 L-Proline + 0.0908319 UTP + 0.00309647 Tetrahydrofolate + 0.00309647 Cu2+ + 0.352233 L-Valine + 0.010648 Stearoylcardiolipin (B. subtilis) + 0.00309647 10-Formyltetrahydrofolate + 0.375389 L-Leucine + 0.00309647 Spermidine + 0.00309647 Mn2+ + 0.00309647 Mg + 0.200831 L-Aspartate + 0.211073 L-Threonine + 0.285438 L-Lysine + 0.00309647 Putrescine + 0.00309647 Sulfate + 0.010648 Phosphatidylglycerol dioctadecanoyl + 0.010648 Isoheptadecanoylcardiolipin (B. subtilis) + 0.0792636 L-Histidine + 0.0472019 L-Tryptophan + RNA transcription + 0.00309647 TPP + 0.200831 L-Asparagine + 0.0250106 Bactoprenyl diphosphate + 0.179456 L-Serine + 0.219088 L-Glutamine + DNA replication + 0.00309647 Riboflavin + 0.00309647 Ca2+ + 0.0160779 dCTP + 0.00309647 Fe2+ + 0.010648 Anteisoheptadecanoylcardiolipin (B. subtilis) + 0.00309647 GSH + 0.00309647 Pyridoxal phosphate + 0.00309647 NAD + 0.00309647 Calomide + 0.00309647 Menaquinone 8 + 0.0159634 TTP + 0.00309647 Co2+ + 0.00309647 K+ + 0.0159634 dATP + 0.00309647 Ubiquinone-8 + 40.1102 ATP + 0.00309647 fe3 + 0.00309647 ACP + 0.00309647 S-Adenosyl-L-methionine + 0.0841036 CTP + 0.010648 phosphatidylethanolamine dioctadecanoyl + 0.246697 L-Arginine + 0.00309647 Heme + 0.219088 L-Glutamate → 40 ADP + 0.0250106 Peptidoglycan polymer (n-1 subunits) + 0.00309647 Dimethylbenzimidazole + 40 H+ + 0.00309647 Cobinamide + 0.00309647 apo-ACP + Biomass + 0.484601 PPi + 39.9969 Phosphate  (cytosol_0)

7. Peptidoglycan subunit synthesis (rxn10199_c0)
   Peptidoglycan polymer (n-1 subunits) + Undecaprenyl-diphospho-N-acetylmuramoyl--N-acetylglucosamine-L-ala-D-glu-meso-2-6-diaminopimeloyl-D-ala-D-ala ⇌ Bactoprenyl diphosphate + Peptidoglycan polymer (n subunits)  (cytosol_0)
   Genes: kb|g.261652.CDS.1355

8. aminopeptidase (rxn12637_c0), EC 3.4.13.18
   gly-asp-L + H2O ⇌ L-Aspartate + Glycine  (cytosol_0)
   Genes: kb|g.261652.CDS.447 or kb|g.261652.CDS.175 or kb|g.261652.CDS.787 or (kb|g.261652.CDS.221 or kb|g.261652.CDS.1262)

9. Gly-Cys aminopeptidase (rxn12844_c0), EC 3.4.11.2
   Gly-Cys + H2O ⇌ L-Cysteine + Glycine  (cytosol_0)
   Genes: kb|g.261652.CDS.447 or kb|g.261652.CDS.175 or kb|g.261652.CDS.787 or (kb|g.261652.CDS.221 or kb|g.261652.CDS.1262)

10. aminopeptidase (rxn12645_c0)
   gly-asn-L + H2O ⇌ L-Asparagine + Glycine  (cytosol_0)
   Genes: kb|g.261652.CDS.447 or kb|g.261652.CDS.175 or kb|g.261652.CDS.787 or (kb|g.261652.CDS.221 or kb|g.261652.CDS.1262)

11. Gly-Leu aminopeptidase (rxn12845_c0), EC 3.4.11.2
   Gly-Leu + H2O ⇌ L-Leucine + Glycine  (cytosol_0)
   Genes: kb|g.261652.CDS.447 or kb|g.261652.CDS.175 or kb|g.261652.CDS.787 or (kb|g.261652.CDS.221 or kb|g.261652.CDS.1262)

12. aminopeptidase (rxn12641_c0), EC 3.4.13.18
   H2O + L-alanylglycine ⇌ L-Alanine + Glycine  (cytosol_0)
   Genes: kb|g.261652.CDS.447 or kb|g.261652.CDS.175 or kb|g.261652.CDS.787 or (kb|g.261652.CDS.221 or kb|g.261652.CDS.1262)

13. aminopeptidase (rxn12646_c0), EC 3.4.13.18
   H2O + Gly-Gln ⇌ L-Glutamine + Glycine  (cytosol_0)
   Genes: kb|g.261652.CDS.447 or kb|g.261652.CDS.175 or kb|g.261652.CDS.787 or (kb|g.261652.CDS.221 or kb|g.261652.CDS.1262)

14. Gly-Phe aminopeptidase (rxn12846_c0), EC 3.4.11.2
   Gly-Phe + H2O ⇌ L-Phenylalanine + Glycine  (cytosol_0)
   Genes: kb|g.261652.CDS.447 or kb|g.261652.CDS.175 or kb|g.261652.CDS.787 or (kb|g.261652.CDS.221 or kb|g.261652.CDS.1262)

15. Gly-Try aminopeptidase (rxn12847_c0), EC 3.4.11.2
   H2O + Gly-Tyr ⇌ L-Tyrosine + Glycine  (cytosol_0)
   Genes: kb|g.261652.CDS.447 or kb|g.261652.CDS.175 or kb|g.261652.CDS.787 or (kb|g.261652.CDS.221 or kb|g.261652.CDS.1262)

16. aminopeptidase (rxn12635_c0), EC 3.4.13.18
   Gly-Met + H2O ⇌ L-Methionine + Glycine  (cytosol_0)
   Genes: kb|g.261652.CDS.447 or kb|g.261652.CDS.175 or kb|g.261652.CDS.787 or (kb|g.261652.CDS.221 or kb|g.261652.CDS.1262)

17. thiazole phosphate synthesis (rxn09310_c0)
   ATP + 1-deoxy-D-xylulose5-phosphate + L-Tyrosine + L-Cysteine → 4-Hydroxy-benzylalcohol + AMP + 4-Methyl-5--2-phosphoethyl-thiazole + L-Alanine + H2O + CO2 + PPi  (cytosol_0)
   Genes: kb|g.261652.CDS.899 and unknown gene and kb|g.261652.CDS.1328 and unknown genes

18. aminopeptidase (rxn12633_c0), EC 3.4.13.18
   H2O + ala-L-asp-L ⇌ L-Aspartate + L-Alanine  (cytosol_0)
   Genes: kb|g.261652.CDS.447 or kb|g.261652.CDS.175 or kb|g.261652.CDS.787 or (kb|g.261652.CDS.221 or kb|g.261652.CDS.1262)

19. aminopeptidase (rxn12642_c0), EC 3.4.13.18
   H2O + Ala-His ⇌ L-Histidine + L-Alanine  (cytosol_0)
   Genes: kb|g.261652.CDS.447 or kb|g.261652.CDS.175 or kb|g.261652.CDS.787 or (kb|g.261652.CDS.221 or kb|g.261652.CDS.1262)

20. aminopeptidase (rxn12639_c0), EC 3.4.13.18
   H2O + Ala-Gln ⇌ L-Glutamine + L-Alanine  (cytosol_0)
   Genes: kb|g.261652.CDS.447 or kb|g.261652.CDS.175 or kb|g.261652.CDS.787 or (kb|g.261652.CDS.221 or kb|g.261652.CDS.1262)

21. O-Succinyl-L-homoserine succinate-lyase (adding cysteine) (rxn01816_c0), EC 2.5.1.48
   Succinate + Cystathionine ⇌ L-Cysteine + O-Succinyl-L-homoserine  (cytosol_0)
   Genes: kb|g.261652.CDS.686

22. Lactose galactohydrolase (rxn00816_c0), EC 3.2.1.108
   H2O + LACT ⇌ D-Glucose + Galactose  (cytosol_0)
   Genes: kb|g.261652.CDS.585

23. beta-glucosidase (methyl-alpha-D-glucoside) (rxn09978_c0), EC 3.2.1.21
   H2O + alpha-Methyl-D-glucoside ⇌ D-Glucose + Methanol  (cytosol_0)
   Genes: kb|g.261652.CDS.790

24. xylose isomerase (rxn00223_c0), EC 5.3.1.5
   D-Glucose ⇌ D-Fructose  (cytosol_0)
   Genes: kb|g.261652.CDS.756

25. beta-glucosidase (rxn09979_c0), EC 3.2.1.21
   beta-Methylglucoside + H2O ⇌ D-Glucose + Methanol  (cytosol_0)
   Genes: kb|g.261652.CDS.790

26. 2-Methylpropanoyl-CoA:oxygen 2,3-oxidoreductase (rxn01923_c0), EC 1.3.99.2
   2 Isobutyryl-CoA + O2 → 2 Methacrylyl-CoA + 2 H2O  (cytosol_0)
   Genes: kb|g.261652.CDS.1339

27. aldehyde dehydrogenase (glyoxylate, NAD) (rxn05734_c0)
   H2O + Glyoxalate + NAD ⇌ 2 H+ + Oxalate + NADH  (cytosol_0)
   Genes: kb|g.261652.CDS.825 or kb|g.261652.CDS.568 or kb|g.261652.CDS.567

28. 10-methyl-trans-undec-2-enoyl-ACP:NAD+ oxidoreductase (A-specific) (rxn05448_c0), EC 1.3.1.0
   H+ + NADH + 10-methyl-trans-undec-2-enoyl-ACP → NAD + 10-methyl-undecanoyl-ACP  (cytosol_0)
   Genes: kb|g.261652.CDS.328

29. 10-methyl-undecanoyl-ACP:malonyl-[acyl-carrier-protein] C-acyltransferase (decarboxylating) (rxn05425_c0), EC 2.3.1.0
   H+ + Malonyl-acyl-carrierprotein- + 10-methyl-undecanoyl-ACP → 12-methyl-3-oxo-tridecanoyl-ACP + ACP + CO2  (cytosol_0)
   Genes: kb|g.261652.CDS.822 and kb|g.261652.CDS.824

30. 2-methylpropionyl-CoA:[acyl-carrier-protein] transferase (rxn05408_c0), EC 2.3.1.0
   ACP + Isobutyryl-CoA ⇌ CoA + isobutyryl-ACP  (cytosol_0)
   Genes: kb|g.261652.CDS.821

31. 2-methylpropionyl-ACP:malonyl-[acyl-carrier-protein] C-acyltransferase (decarboxylating) (rxn05409_c0), EC 2.3.1.0
   H+ + Malonyl-acyl-carrierprotein- + isobutyryl-ACP → ACP + CO2 + 4-methyl-3-oxo-pentanoyl-ACP  (cytosol_0)
   Genes: kb|g.261652.CDS.822 and kb|g.261652.CDS.824

32. 13-methyl-tetra-decanoyl-ACP:[acyl-carrier-protein] transferase (rxn05453_c0), EC 2.3.1.0
   13-methyl-tetra-decanoyl-ACP + CoA ⇌ ACP + fa3coa  (cytosol_0)
   Genes: kb|g.261652.CDS.821

33. isopentadecanoyl-1-acylglycerol-3-phosphate O-acyltransferase (rxn10217_c0), EC 2.3.1.51
   1-isopentadecanoyl-sn-glycerol 3-phosphate + fa3coa → 1,2-diisopentadecanoyl-sn-glycerol 3-phosphate + CoA  (cytosol_0)
   Genes: kb|g.261652.CDS.1174 or kb|g.261652.CDS.1066 or kb|g.261652.CDS.804

34. isopentadecanoyl-phosphatidate cytidylyltransferase (rxn10223_c0), EC 2.7.7.41
   1,2-diisopentadecanoyl-sn-glycerol 3-phosphate + CTP ⇌ PPi + CDP-1,2-diisopentadecanoylglycerol  (cytosol_0)
   Genes: kb|g.261652.CDS.24

35. isopentadecanoyl-CDPdiacylglycerol:sn-glycerol-3-phosphate 3-phosphatidyltransferase (rxn10262_c0), EC 2.7.8.5
   Glycerol-3-phosphate + CDP-1,2-diisopentadecanoylglycerol ⇌ Diisopentadecanoylphosphatidylglycerophosphate + CMP  (cytosol_0)
   Genes: kb|g.261652.CDS.883 or kb|g.261652.CDS.84

36. 14-methyl-hexa-decanoyl-ACP:[acyl-carrier-protein] transferase (rxn05452_c0), EC 2.3.1.0
   14-methyl-hexa-decanoyl-ACP + CoA ⇌ fa12coa + ACP  (cytosol_0)
   Genes: kb|g.261652.CDS.821

37. anteisoheptadecanoyl-1-acylglycerol-3-phosphate O-acyltransferase (rxn10215_c0), EC 2.3.1.51
   1-anteisoheptadecanoyl-sn-glycerol 3-phosphate + fa12coa → 1,2-dianteisoheptadecanoyl-sn-glycerol 3-phosphate + CoA  (cytosol_0)
   Genes: kb|g.261652.CDS.1174 or kb|g.261652.CDS.1066 or kb|g.261652.CDS.804

38. anteisoheptadecanoyl-phosphatidate cytidylyltransferase (rxn10221_c0), EC 2.7.7.41
   1,2-dianteisoheptadecanoyl-sn-glycerol 3-phosphate + CTP ⇌ CDP-1,2-dianteisoheptadecanoylglycerol + PPi  (cytosol_0)
   Genes: kb|g.261652.CDS.24

39. anteisoheptadecanoyl-CDPdiacylglycerol:sn-glycerol-3-phosphate 3-phosphatidyltransferase (rxn10260_c0), EC 2.7.8.5
   CDP-1,2-dianteisoheptadecanoylglycerol + Glycerol-3-phosphate ⇌ Dianteisoheptadecanoylphosphatidylglycerophosphate + CMP  (cytosol_0)
   Genes: kb|g.261652.CDS.883 or kb|g.261652.CDS.84

40. stearyl-ACP:[acyl-carrier-protein] transferase (rxn05459_c0), EC 2.3.1.3
   Octodecanoyl-ACP + CoA ⇌ ACP + strcoa  (cytosol_0)
   Genes: kb|g.261652.CDS.821

41. stearoyl-1-acylglycerol-3-phosphate O-acyltransferase (rxn10213_c0), EC 2.3.1.51
   1-octadecanoyl-sn-glycerol 3-phosphate + strcoa → 1,2-dioctadecanoyl-sn-glycerol 3-phosphate + CoA  (cytosol_0)
   Genes: kb|g.261652.CDS.1174 or kb|g.261652.CDS.1066 or kb|g.261652.CDS.804

42. CDP-diacylglycerol synthetase (n-C18:0) (rxn08311_c0), EC 2.7.7.41
   1,2-dioctadecanoyl-sn-glycerol 3-phosphate + CTP ⇌ CDP-1,2-dioctadecanoylglycerol + PPi  (cytosol_0)
   Genes: kb|g.261652.CDS.24

43. Phosphatidylglycerol synthase (n-C18:0) (rxn09113_c0), EC 2.7.8.5
   CDP-1,2-dioctadecanoylglycerol + Glycerol-3-phosphate ⇌ Phosphatidylglycerophosphate dioctadecanoyl + CMP  (cytosol_0)
   Genes: kb|g.261652.CDS.883 or kb|g.261652.CDS.84

44. 3-methylbutanoyl-CoA:[acyl-carrier-protein] transferase (rxn05383_c0), EC 2.3.1.0
   ACP + Isovaleryl-CoA ⇌ isovaleryl-ACP + CoA  (cytosol_0)
   Genes: kb|g.261652.CDS.821

45. 3-methylbutanoyl-ACP:malonyl-[acyl-carrier-protein] C-acyltransferase (decarboxylating) (rxn05384_c0), EC 2.3.1.0
   H+ + isovaleryl-ACP + Malonyl-acyl-carrierprotein- → 5-methyl-3-oxo-hexanoyl-ACP + ACP + CO2  (cytosol_0)
   Genes: kb|g.261652.CDS.822 and kb|g.261652.CDS.824

46. 14-methyl-pentadecanoyl-ACP:[acyl-carrier-protein] transferase (rxn05456_c0), EC 2.3.1.0
   14-methyl-pentadecanoyl-ACP + CoA ⇌ ACP + fa6coa  (cytosol_0)
   Genes: kb|g.261652.CDS.821

47. isohexadecanoyl-1-acylglycerol-3-phosphate O-acyltransferase (rxn10219_c0), EC 2.3.1.51
   1-isohexadecanoyl-sn-glycerol 3-phosphate + fa6coa → 1,2-diisohexadecanoyl-sn-glycerol 3-phosphate + CoA  (cytosol_0)
   Genes: kb|g.261652.CDS.1174 or kb|g.261652.CDS.1066 or kb|g.261652.CDS.804

48. isohexadecanoyl-phosphatidate cytidylyltransferase (rxn10225_c0), EC 2.7.7.41
   1,2-diisohexadecanoyl-sn-glycerol 3-phosphate + CTP ⇌ CDP-1,2-diisohexadecanoylglycerol + PPi  (cytosol_0)
   Genes: kb|g.261652.CDS.24

49. isohexadecanoyl-CDPdiacylglycerol:sn-glycerol-3-phosphate 3-phosphatidyltransferase (rxn10264_c0), EC 2.7.8.5
   CDP-1,2-diisohexadecanoylglycerol + Glycerol-3-phosphate ⇌ Diisohexadecanoylphosphatidylglycerophosphate + CMP  (cytosol_0)
   Genes: kb|g.261652.CDS.883 or kb|g.261652.CDS.84

50. 12-methyl-tridecanoyl-ACP:[acyl-carrier-protein] transferase (rxn05455_c0), EC 2.3.1.0
   12-methyl-tridecanoyl-ACP + CoA ⇌ ACP + fa1coa  (cytosol_0)
   Genes: kb|g.261652.CDS.821

51. isotetradecanoyl-1-acylglycerol-3-phosphate O-acyltransferase (rxn10216_c0), EC 2.3.1.51
   1-isotetradecanoyl-sn-glycerol 3-phosphate + fa1coa → CoA + 1,2-diisotetradecanoyl-sn-glycerol 3-phosphate  (cytosol_0)
   Genes: kb|g.261652.CDS.1174 or kb|g.261652.CDS.1066 or kb|g.261652.CDS.804

52. isotetradecanoyl-phosphatidate cytidylyltransferase (rxn10222_c0), EC 2.7.7.41
   1,2-diisotetradecanoyl-sn-glycerol 3-phosphate + CTP ⇌ CDP-1,2-diisotetradecanoylglycerol + PPi  (cytosol_0)
   Genes: kb|g.261652.CDS.24

53. isotetradecanoyl-CDPdiacylglycerol:sn-glycerol-3-phosphate 3-phosphatidyltransferase (rxn10261_c0), EC 2.7.8.5
   Glycerol-3-phosphate + CDP-1,2-diisotetradecanoylglycerol ⇌ Diisotetradecanoylphosphatidylglycerophosphate + CMP  (cytosol_0)
   Genes: kb|g.261652.CDS.883 or kb|g.261652.CDS.84

54. 12-methyl-tetra-decanoyl-ACP:[acyl-carrier-protein] transferase (rxn05451_c0), EC 2.3.1.0
   12-methyl-tetra-decanoyl-ACP + CoA ⇌ ACP + fa4coa  (cytosol_0)
   Genes: kb|g.261652.CDS.821

55. anteisopentadecanoyl-1-acylglycerol-3-phosphate O-acyltransferase (rxn10218_c0), EC 2.3.1.51
   fa4coa + 1-anteisopentadecanoyl-sn-glycerol 3-phosphate → 1,2-dianteisopentadecanoyl-sn-glycerol 3-phosphate + CoA  (cytosol_0)
   Genes: kb|g.261652.CDS.1174 or kb|g.261652.CDS.1066 or kb|g.261652.CDS.804

56. anteisopentadecanoyl-phosphatidate cytidylyltransferase (rxn10224_c0), EC 2.7.7.41
   1,2-dianteisopentadecanoyl-sn-glycerol 3-phosphate + CTP ⇌ PPi + CDP-1,2-dianteisopentadecanoylglycerol  (cytosol_0)
   Genes: kb|g.261652.CDS.24

57. anteisopentadecanoyl-CDPdiacylglycerol:sn-glycerol-3-phosphate 3-phosphatidyltransferase (rxn10263_c0), EC 2.7.8.5
   Glycerol-3-phosphate + CDP-1,2-dianteisopentadecanoylglycerol ⇌ Dianteisopentadecanoylphosphatidylglycerophosphate + CMP  (cytosol_0)
   Genes: kb|g.261652.CDS.883 or kb|g.261652.CDS.84

58. 2-methylbutanoyl-CoA:[acyl-carrier-protein] transferase (rxn05358_c0), EC 2.3.1.0
   ACP + 2-Methylbutyryl-CoA ⇌ 2-methylbutyryl-ACP + CoA  (cytosol_0)
   Genes: kb|g.261652.CDS.821

59. 4-methyl-3-oxo-hexanoyl-ACP:malonyl-[acyl-carrier-protein] C-acyltransferase (decarboxylating) (rxn05359_c0), EC 2.3.1.0
   H+ + 2-methylbutyryl-ACP + Malonyl-acyl-carrierprotein- → 4-methyl-3-oxo-hexanoyl-ACP + ACP + CO2  (cytosol_0)
   Genes: kb|g.261652.CDS.822 and kb|g.261652.CDS.824

60. tetradecanoyl-ACP:[acyl-carrier-protein] transferase (rxn05457_c0), EC 2.3.1.1
   CoA + Myristoyl-ACP ⇌ ACP + Myristoyl-CoA  (cytosol_0)
   Genes: kb|g.261652.CDS.821

61. myristoyl-1-acylglycerol-3-phosphate O-acyltransferase (rxn10212_c0), EC 2.3.1.51
   1-tetradecanoyl-sn-glycerol 3-phosphate + Myristoyl-CoA → 1,2-ditetradecanoyl-sn-glycerol 3-phosphate + CoA  (cytosol_0)
   Genes: kb|g.261652.CDS.1174 or kb|g.261652.CDS.1066 or kb|g.261652.CDS.804

62. CDP-diacylglycerol synthetase (n-C14:0) (rxn08307_c0), EC 2.7.7.41
   1,2-ditetradecanoyl-sn-glycerol 3-phosphate + CTP ⇌ CDP-1,2-ditetradecanoylglycerol + PPi  (cytosol_0)
   Genes: kb|g.261652.CDS.24

63. Phosphatidylglycerol synthase (n-C14:0) (rxn09109_c0), EC 2.7.8.5
   CDP-1,2-ditetradecanoylglycerol + Glycerol-3-phosphate ⇌ Phosphatidylglycerophosphate ditetradecanoyl + CMP  (cytosol_0)
   Genes: kb|g.261652.CDS.883 or kb|g.261652.CDS.84

64. 15-methyl-hexa-decanoyl-ACP:[acyl-carrier-protein] transferase (rxn05454_c0), EC 2.3.1.0
   15-methyl-hexa-decanoyl-ACP + CoA ⇌ ACP + fa11coa  (cytosol_0)
   Genes: kb|g.261652.CDS.821

65. isoheptadecanoyl-1-acylglycerol-3-phosphate O-acyltransferase (rxn10214_c0), EC 2.3.1.51
   fa11coa + 1-isoheptadecanoyl-sn-glycerol 3-phosphate → 1,2-diisoheptadecanoyl-sn-glycerol 3-phosphate + CoA  (cytosol_0)
   Genes: kb|g.261652.CDS.1174 or kb|g.261652.CDS.1066 or kb|g.261652.CDS.804

66. isoheptadecanoyl-phosphatidate cytidylyltransferase (rxn10220_c0), EC 2.7.7.41
   1,2-diisoheptadecanoyl-sn-glycerol 3-phosphate + CTP ⇌ CDP-1,2-diisoheptadecanoylglycerol + PPi  (cytosol_0)
   Genes: kb|g.261652.CDS.24

67. isoheptadecanoyl-CDPdiacylglycerol:sn-glycerol-3-phosphate 3-phosphatidyltransferase (rxn10259_c0), EC 2.7.8.5
   CDP-1,2-diisoheptadecanoylglycerol + Glycerol-3-phosphate ⇌ Diisoheptadecanoylphosphatidylglycerophosphate + CMP  (cytosol_0)
   Genes: kb|g.261652.CDS.883 or kb|g.261652.CDS.84

68. 4-methyl-3-oxo-hexanoyl-ACP:NADP+ oxidoreductase (rxn05360_c0), EC 1.1.1.0
   4-methyl-3-oxo-hexanoyl-ACP + H+ + NADPH ⇌ NADP + 4-methyl-3-hydroxy-hexanoyl-ACP  (cytosol_0)
   Genes: kb|g.261652.CDS.961 or kb|g.261652.CDS.327 or kb|g.261652.CDS.1327

69. 5-methyl-3-oxo-hexanoyl-ACP:NADP+ oxidoreductase (rxn05385_c0), EC 1.1.1.0
   5-methyl-3-oxo-hexanoyl-ACP + H+ + NADPH ⇌ NADP + 5-methyl-3-hydroxy-hexanoyl-ACP  (cytosol_0)
   Genes: kb|g.261652.CDS.961 or kb|g.261652.CDS.327 or kb|g.261652.CDS.1327

70. 4-methyl-3-oxo-pentanoyl-ACP:NADP+ oxidoreductase (rxn05410_c0), EC 1.1.1.0
   H+ + 4-methyl-3-oxo-pentanoyl-ACP + NADPH ⇌ NADP + 4-methyl-3-hydroxy-pentanoyl-ACP  (cytosol_0)
   Genes: kb|g.261652.CDS.961 or kb|g.261652.CDS.327 or kb|g.261652.CDS.1327

71. 12-methyl-3-oxo-tridecanoyl-ACP:NADP+ oxidoreductase (rxn05426_c0), EC 1.1.1.0
   12-methyl-3-oxo-tridecanoyl-ACP + H+ + NADPH ⇌ NADP + 12-methyl-3-hydroxy-tridecanoyl-ACP  (cytosol_0)
   Genes: kb|g.261652.CDS.961 or kb|g.261652.CDS.327 or kb|g.261652.CDS.1327

72. NCAIR synthetase and NCAIR mutase (rxn05229_c0)
   ATP + AIR + H2CO3 → 5'-Phosphoribosyl-4-carboxy-5-aminoimidazole + H+ + Phosphate + ADP  (cytosol_0)
   Genes: kb|g.261652.CDS.229 and kb|g.261652.CDS.230

73. 3-Oxooctodecanoyl-ACP:malonyl-[acyl-carrier-protein] C-acyltransferase (decarboxylating) (rxn05460_c0), EC 2.3.1.0
   H+ + hexadecanoyl-acp + Malonyl-acyl-carrierprotein- → ACP + CO2 + 3-Oxooctodecanoyl-ACP  (cytosol_0)
   Genes: kb|g.261652.CDS.822 and kb|g.261652.CDS.824

74. 3-Hydroxyoctodecanoyl-ACP:NADP+ oxidoreductase (rxn05461_c0), EC 1.1.1.0
   H+ + 3-Oxooctodecanoyl-ACP + NADPH ⇌ NADP + 3-Hydroxyoctodecanoyl-ACP  (cytosol_0)
   Genes: kb|g.261652.CDS.961 or kb|g.261652.CDS.327 or kb|g.261652.CDS.1327

75. 2-Methyl-3-oxopropanoate:NAD+ oxidoreductase (CoA-propanoylating) (rxn00671_c0), EC 1.2.1.27
   3-Oxo-2-methylpropanoate + NAD + CoA ⇌ Propionyl-CoA + CO2 + NADH  (cytosol_0)
   Genes: kb|g.261652.CDS.1093

76. NAD kinase (dTTP) (rxn10060_c0), EC 2.7.1.23
   TTP + NAD ⇌ NADP + dTDP  (cytosol_0)
   Genes: kb|g.261652.CDS.72

77. 12-methyl-trans-tetra-dec-2-enoyl-ACP:NAD+ oxidoreductase (A-specific) (rxn05437_c0), EC 1.3.1.0
   H+ + NADH + 12-methyl-trans-tetra-dec-2-enoyl-ACP → 12-methyl-tetra-decanoyl-ACP + NAD  (cytosol_0)
   Genes: kb|g.261652.CDS.328

78. 12-methyl-tetra-decanoyl-ACP:malonyl-[acyl-carrier-protein] C-acyltransferase (decarboxylating) (rxn05379_c0), EC 2.3.1.0
   12-methyl-tetra-decanoyl-ACP + H+ + Malonyl-acyl-carrierprotein- → ACP + CO2 + 14-methyl-3-oxo-hexa-decanoyl-ACP  (cytosol_0)
   Genes: kb|g.261652.CDS.822 and kb|g.261652.CDS.824

79. 14-methyl-3-oxo-hexa-decanoyl-ACP:NADP+ oxidoreductase (rxn05380_c0), EC 1.1.1.0
   H+ + 14-methyl-3-oxo-hexa-decanoyl-ACP + NADPH ⇌ 14-methyl-3-hydroxy-hexa-decanoyl-ACP + NADP  (cytosol_0)
   Genes: kb|g.261652.CDS.961 or kb|g.261652.CDS.327 or kb|g.261652.CDS.1327

80. myristoyl-lipoteichoic acid synthesis (n=24), linked, N-acetylglucosamine substituted (rxn10308_c0), EC 2.7.8.-
   Myristoyllipoteichoic acid (n=24), linked, unsubstituted + 24 UDP-N-acetylglucosamine ⇌ 24 UDP + Myristoyllipoteichoic acid (n=24), linked, N-acetyl-D-glucosamine  (cytosol_0)
   Genes: kb|g.261652.CDS.965 or kb|g.261652.CDS.724

81. Protein biosynthesis (rxn13782_c0)
   → Protein biosynthesis  (cytosol_0)
   Genes: kb|g.261652.CDS.1142 and unknown genes and kb|g.261652.CDS.450 and (kb|g.261652.CDS.210 or kb|g.261652.CDS.509) and unknown genes and kb|g.261652.CDS.886 and kb|g.261652.CDS.237 and kb|g.261652.CDS.532 and unknown gene and kb|g.261652.CDS.44 and unknown gene and kb|g.261652.CDS.871 and kb|g.261652.CDS.28 and unknown genes and kb|g.261652.CDS.533 and kb|g.261652.CDS.39 and kb|g.261652.CDS.526 and unknown genes and kb|g.261652.CDS.146 and kb|g.261652.CDS.119 and unknown genes and kb|g.261652.CDS.150 and kb|g.261652.CDS.1077 and kb|g.261652.CDS.536 and unknown gene and kb|g.261652.CDS.535 and kb|g.261652.CDS.377 and unknown genes and kb|g.261652.CDS.613 and unknown gene and kb|g.261652.CDS.704 and unknown genes and kb|g.261652.CDS.38 and unknown gene and kb|g.261652.CDS.147 and kb|g.261652.CDS.144 and unknown gene and kb|g.261652.CDS.40 and kb|g.261652.CDS.912 and kb|g.261652.CDS.152 and kb|g.261652.CDS.10 and unknown genes and kb|g.261652.CDS.867 and unknown genes and kb|g.261652.CDS.451 and kb|g.261652.CDS.149 and kb|g.261652.CDS.999 and kb|g.261652.CDS.751 and unknown genes and kb|g.261652.CDS.1149 and kb|g.261652.CDS.161 and unknown gene and kb|g.261652.CDS.43

82. anteisoheptadecanoyl-lipoteichoic acid synthesis (n=24), linked, N-acetylglucosamine substituted (rxn10311_c0), EC 2.7.8.-
   24 UDP-N-acetylglucosamine + Anteisoheptadecanoyllipoteichoic acid (n=24), linked, unsubstituted ⇌ 24 UDP + Anteisoheptadecanoyllipoteichoic acid (n=24), linked, N-acetyl-D-glucosamine  (cytosol_0)
   Genes: kb|g.261652.CDS.965 or kb|g.261652.CDS.724

83. trans-Octodec-2-enoyl-ACP:NAD+ oxidoreductase (A-specific) (rxn05464_c0), EC 1.3.1.0
   H+ + NADH + trans-Octodec-2-enoyl-ACP → Octodecanoyl-ACP + NAD  (cytosol_0)
   Genes: kb|g.261652.CDS.328

84. DNA replication (rxn13783_c0)
   → DNA replication  (cytosol_0)
   Genes: unknown gene and kb|g.261652.CDS.67 and kb|g.261652.CDS.987 and unknown genes and kb|g.261652.CDS.868 and (kb|g.261652.CDS.1033 or kb|g.261652.CDS.461) and kb|g.261652.CDS.1084 and kb|g.261652.CDS.449 and kb|g.261652.CDS.79 and unknown gene and kb|g.261652.CDS.55 and kb|g.261652.CDS.78 and kb|g.261652.CDS.709 and kb|g.261652.CDS.57 and unknown gene and kb|g.261652.CDS.434 and kb|g.261652.CDS.248 and unknown genes and kb|g.261652.CDS.774

85. 13-methyl-trans-tetra-dec-2-enoyl-ACP:NAD+ oxidoreductase (A-specific) (rxn05443_c0), EC 1.3.1.0
   H+ + NADH + 13-methyl-trans-tetra-dec-2-enoyl-ACP → 13-methyl-tetra-decanoyl-ACP + NAD  (cytosol_0)
   Genes: kb|g.261652.CDS.328

86. 13-methyl-tetra-decanoyl-ACP:malonyl-[acyl-carrier-protein] C-acyltransferase (decarboxylating) (rxn05404_c0), EC 2.3.1.0
   13-methyl-tetra-decanoyl-ACP + H+ + Malonyl-acyl-carrierprotein- → 15-methyl-3-oxo-hexa-decanoyl-ACP + ACP + CO2  (cytosol_0)
   Genes: kb|g.261652.CDS.822 and kb|g.261652.CDS.824

87. 15-methyl-3-oxo-hexa-decanoyl-ACP:NADP+ oxidoreductase (rxn05405_c0), EC 1.1.1.0
   15-methyl-3-oxo-hexa-decanoyl-ACP + H+ + NADPH ⇌ NADP + 15-methyl-3-hydroxy-hexa-decanoyl-ACP  (cytosol_0)
   Genes: kb|g.261652.CDS.961 or kb|g.261652.CDS.327 or kb|g.261652.CDS.1327